One subsystem of KBase model GCF_000184435.1, a genome-scale metabolic model of Mycolicibacterium gilvum Spyr1: 11 reactions and 27 genes.
The model file names no subsystems; reactions are grouped by the subsystem or pathway that their identifiers have in BiGG, VMH, KEGG or MetaCyc, so a group may be only a fragment of its pathway.

reaction | equation | compartment | EC | gene rule | PMID
5-Amino-2-oxopentanoate:2-oxoglutarate aminotransferase | 2-Oxoglutarate + L-histidinol-phosphate ⇌ L-Glutamate + imidazole acetol-phosphate | cytosol | 2.6.1.9 | MSPYR1_RS24515 and MSPYR1_RS14540 | -
1-(5-phospho-D-ribosyl)-ATP:diphosphate phospho-alpha-D-ribosyl-transferase | ATP + PRPP → PPi + H+ + Phosphoribosyl-ATP | cytosol | 2.4.2.17 | MSPYR1_RS11690 | -
Phosphoribosyl-ATP pyrophosphohydrolase | H2O + Phosphoribosyl-ATP → PPi + 2 H+ + Phosphoribosyl-AMP | cytosol | 3.6.1.31 | MSPYR1_RS14510 and MSPYR1_RS11685 and MSPYR1_RS11675 | -
1-(5-phospho-D-ribosyl)-AMP 1,6-hydrolase | H2O + Phosphoribosyl-AMP ⇌ phosphoribosylformiminoaicar-phosphate | cytosol | 3.5.4.19 | MSPYR1_RS11685 and MSPYR1_RS14510 and MSPYR1_RS11675 | -
N-(5'-Phospho-D-ribosylformimino)-5-amino-1- (5''-phospho-D-ribosyl)-4-imidazolecarboxamide ketol-isomerase | H+ + phosphoribosylformiminoaicar-phosphate ⇌ phosphoribulosylformimino-AICAR-phosphate | cytosol | 5.3.1.16 | MSPYR1_RS14525 | -
Imidazole-glycerol-3-phosphate synthase | L-Glutamine + phosphoribulosylformimino-AICAR-phosphate → L-Glutamate + 2 H+ + D-erythro-imidazol-glycerol-phosphate + AICAR | cytosol | 2.4.2.-, 4.1.3.-, 4.3.2.10 | MSPYR1_RS14515 and MSPYR1_RS14530 | -
D-erythro-1-(Imidazol-4-yl)glycerol 3-phosphate hydro-lyase | D-erythro-imidazol-glycerol-phosphate → H2O + imidazole acetol-phosphate | cytosol | 4.2.1.19 | MSPYR1_RS14535 | -
L-Histidinol-phosphate phosphohydrolase | H2O + L-histidinol-phosphate → Phosphate + L-Histidinol | cytosol | 3.1.3.15 | MSPYR1_RS14520 and MSPYR1_RS18990 | -
L-Histidinol:NAD+ oxidoreductase | NAD + L-Histidinol ⇌ NADH + H+ + L-Histidinal | cytosol | 1.1.1.23 | MSPYR1_RS14545 | -
L-Histidinal:NAD+ oxidoreductase | H2O + NAD + L-Histidinal → NADH + 2 H+ + L-Histidine | cytosol | 1.1.1.23 | MSPYR1_RS14545 | -
Imidazole acetaldehyde:NAD+ oxidoreductase | H2O + NAD + Imidazole acetaldehyde → NADH + 2 H+ + 4-Imidazoleacetate | cytosol | 1.2.1.3 | MSPYR1_RS21465 and MSPYR1_RS04795 and MSPYR1_RS03160 and MSPYR1_RS18405 and MSPYR1_RS18140 and MSPYR1_RS19290 and MSPYR1_RS17045 and MSPYR1_RS05770 and MSPYR1_RS00440 and MSPYR1_RS09475 and MSPYR1_RS00885 and MSPYR1_RS17200 and MSPYR1_RS06400 and MSPYR1_RS01595 | -

Genes: MSPYR1_RS24515, MSPYR1_RS14540, MSPYR1_RS11690, MSPYR1_RS14520, MSPYR1_RS18990, MSPYR1_RS14545, MSPYR1_RS11685, MSPYR1_RS14510, MSPYR1_RS11675, MSPYR1_RS14525, MSPYR1_RS14515, MSPYR1_RS14530, MSPYR1_RS21465, MSPYR1_RS04795, MSPYR1_RS03160, MSPYR1_RS18405, MSPYR1_RS18140, MSPYR1_RS19290, MSPYR1_RS17045, MSPYR1_RS05770, MSPYR1_RS00440, MSPYR1_RS09475, MSPYR1_RS00885, MSPYR1_RS17200, MSPYR1_RS06400, MSPYR1_RS01595, MSPYR1_RS14535

Subsystem: Histidine metabolism